NAD de novo biosynthesis III in an organism or community that the file does not name
Subsystem of GCA_000018045.1 (dienerlab/2026_strain_course), a genome-scale metabolic model of an organism or community that the file does not name. It holds 5 reactions and 5 genes.

- ATP + Nicotinamide ribonucleotide ⇌ PPi + NAD in the cytosol. ATP:nicotinamide-nucleotide adenylyltransferase (EC 2.7.7.1), encoded by CP000822_1_2076 or CP000822_1_2828.
- Iminoaspartate + Glycerone-phosphate → 2 H2O + Phosphate + Quinolinate in the cytosol. glycerone phosphate:iminosuccinate alkyltransferase (cyclizing) (EC 2.5.1.72), encoded by CP000822_1_1981.
- H+ + PRPP + Quinolinate → PPi + CO2 + Nicotinate ribonucleotide in the cytosol. Nicotinate-nucleotide:pyrophosphate phosphoribosyltransferase (carboxylating) (EC 2.4.2.19), encoded by CP000822_1_2717.
- ATP + Nicotinate ribonucleotide ⇌ PPi + Deamido-NAD in the cytosol. ATP:nicotinamide-nucleotide adenylyltransferase (EC 2.7.7.1), encoded by CP000822_1_2076 or CP000822_1_2828.
- NH3 + ATP + Deamido-NAD → PPi + 2 H+ + NAD + AMP in the cytosol. deamido-NAD+:ammonia ligase (AMP-forming) (EC 6.3.1.5), encoded by CP000822_1_1469.

Genes: CP000822_1_2076, CP000822_1_2828, CP000822_1_1469, CP000822_1_2717, CP000822_1_1981